One subsystem of Path2Models BMID000000142536, a genome-scale metabolic model of Corynebacterium pseudotuberculosis (strain C231): 8 reactions and 12 genes.
The model assigns no subsystems; reactions are grouped by the KEGG pathway of their KEGG reaction, so a group may be only a fragment of its pathway. Arrows are two-way because the pipeline did not curate directions.

1. (S)-3-Hydroxybutanoyl-CoA hydro-lyase, EC 4.2.1.-, 4.2.1.116, 4.2.1.17, 4.2.1.55
   H2O + crotonoyl-CoA(4-) <=> (S)-3-hydroxybutanoyl-CoA(4-)  (intracellular)
   Genes: CpC231_0611

2. Succinate-semialdehyde:NAD+ oxidoreductase, EC 1.2.1.16, 1.2.1.24
   2 H(+) + NADH(2-) + succinate(2-) <=> 4-oxobutanoate + H2O + NAD(+)  (intracellular)
   Genes: CpC231_0639 or CpC231_1926

3. Succinate-semialdehyde:NADP+ oxidoreductase, EC 1.2.1.16, 1.2.1.79
   2 H(+) + succinate(2-) + NADPH <=> 4-oxobutanoate + H2O + NADP(+)  (intracellular)
   Genes: CpC231_0639 or CpC231_1926

4. Succinate:ubiquinone oxidoreductase, EC 1.3.5.1
   succinate(2-) + Ubiquinone <=> Ubiquinol + fumarate(2-)  (intracellular)
   Genes: CpC231_0245 or CpC231_0246 or CpC231_0247

5. pyruvate:pyruvate acetaldehydetransferase (decarboxylating), EC 2.2.1.6, 4.1.3.18
   H(+) + 2 pyruvate <=> CO(2) + 2-acetyllactate  (intracellular)
   Genes: CpC231_0891

6. 2-Acetolactate carboxy-lyase, EC 4.1.1.5
   H(+) + 2-acetyllactate <=> CO(2) + (R)-acetoin  (intracellular)
   Genes: CpC231_0787

7. pyruvate:ferredoxin 2-oxidoreductase (CoA-acetylating), EC 1.2.7.-, 1.2.7.1
   H(+) + CO(2) + reduced ferredoxin + acetyl-CoA(4-) <=> CoA + oxidized ferredoxin + pyruvate  (intracellular)
   Genes: CpC231_0243 or CpC231_0255 or CpC231_0476 or CpC231_1498

8. Acetyl-CoA:formate C-acetyltransferase, EC 1.97.1.4, 2.3.1.54
   CoA + pyruvate <=> acetyl-CoA(4-) + formate  (intracellular)
   Genes: CpC231_0255 or CpC231_0243 or CpC231_0476 or CpC231_1498

Genes: CpC231_0611, CpC231_0639, CpC231_1926, CpC231_0891, CpC231_0255, CpC231_0243, CpC231_0476, CpC231_1498, CpC231_0787, CpC231_0245, CpC231_0246, CpC231_0247

Subsystem: Butanoate metabolism